Biosynthesis of cofactors - Candidatus Methylopumilus planktonicus (part 2 of 2)
KEGG pathway mbat01240
Organism: Candidatus Methylopumilus planktonicus (Prokaryotes > Bacteria > Betaproteobacteria > Methylopumilus)
Genes are placed on KEGG's reference pathway by orthology. The organism may not use every step.

Glutathione biosynthesis, glutamate => glutathione (module M00118, complete in this genome)
Step 2: gamma-L-Glutamyl-L-cysteine => Glutathione. ATP + gamma-L-Glutamyl-L-cysteine + Glycine <=> ADP + Orthophosphate + Glutathione (R00497, EC 6.3.2.3). Catalysed by glutathione synthase: gshB (BN1208_1319).

Riboflavin biosynthesis, plants and bacteria, GTP => riboflavin/FMN/FAD (module M00125, partly present)
Step 1: GTP => 2,5-Diamino-6-(5-phospho-D-ribosylamino)pyrimidin-4(3H)-one. GTP + 4 H2O <=> Formate + 2,5-Diamino-6-(5-phospho-D-ribosylamino)pyrimidin-4(3H)-one + 2 Orthophosphate (R00425, EC 3.5.4.25). Catalysed by 3,4-dihydroxy 2-butanone 4-phosphate synthase / GTP cyclohydrolase II: ribB (BN1208_0392).
Step 2: 2,5-Diamino-6-(5-phospho-D-ribosylamino)pyrimidin-4(3H)-one => 5-Amino-6-(5'-phosphoribosylamino)uracil. 2,5-Diamino-6-(5-phospho-D-ribosylamino)pyrimidin-4(3H)-one + H2O <=> 5-Amino-6-(5'-phosphoribosylamino)uracil + Ammonia (R03459, EC 3.5.4.26). Catalysed by diaminohydroxyphosphoribosylaminopyrimidine deaminase / 5-amino-6-(5-phosphoribosylamino)uracil reductase: ribD (BN1208_0626).
Step 3: 5-Amino-6-(5'-phosphoribosylamino)uracil => 5-Amino-6-(5'-phospho-D-ribitylamino)uracil. 5-Amino-6-(5'-phospho-D-ribitylamino)uracil + NADP+ <=> 5-Amino-6-(5'-phosphoribosylamino)uracil + NADPH + H+ (R03458, EC 1.1.1.193). Catalysed by diaminohydroxyphosphoribosylaminopyrimidine deaminase / 5-amino-6-(5-phosphoribosylamino)uracil reductase: ribD.
Step 4: 5-Amino-6-(5'-phospho-D-ribitylamino)uracil => 5-Amino-6-(1-D-ribitylamino)uracil. Reaction R07280. No gene is listed for this step.
Step 5: New starting compound: D-Ribulose 5-phosphate => L-3,4-Dihydroxybutan-2-one 4-phosphate. D-Ribulose 5-phosphate <=> L-3,4-Dihydroxybutan-2-one 4-phosphate + Formate (R07281, EC 4.1.99.12). Catalysed by 3,4-dihydroxy 2-butanone 4-phosphate synthase / GTP cyclohydrolase II: ribB.
Step 6: 5-Amino-6-(1-D-ribitylamino)uracil + L-3,4-Dihydroxybutan-2-one 4-phosphate => 6,7-Dimethyl-8-(D-ribityl)lumazine. 5-Amino-6-(1-D-ribitylamino)uracil + L-3,4-Dihydroxybutan-2-one 4-phosphate <=> 6,7-Dimethyl-8-(D-ribityl)lumazine + 2 H2O + Orthophosphate (R04457, EC 2.5.1.78). Catalysed by 6,7-dimethyl-8-ribityllumazine synthase: ribE (BN1208_0304).
Step 7: 6,7-Dimethyl-8-(D-ribityl)lumazine => Riboflavin. 2 6,7-Dimethyl-8-(D-ribityl)lumazine <=> Riboflavin + 5-Amino-6-(1-D-ribitylamino)uracil (R00066, EC 2.5.1.9). Catalysed by riboflavin synthase: ribE (BN1208_0393).
Step 8: Riboflavin => FMN. ATP + Riboflavin <=> ADP + FMN (R00549, EC 2.7.1.26). Catalysed by riboflavin kinase / FMN adenylyltransferase: ribF (BN1208_0329).
Step 9: FMN => FAD. ATP + FMN <=> Diphosphate + FAD (R00161, EC 2.7.7.2). Catalysed by riboflavin kinase / FMN adenylyltransferase: ribF.

Ubiquinone biosynthesis, prokaryotes, chorismate (+ polyprenyl-PP) => ubiquinol (module M00117, partly present)
Step 1: Chorismate <=> 4-Hydroxybenzoate. 4-Hydroxybenzoate + Pyruvate <=> Chorismate (R01302, EC 4.1.3.40). Catalysed by chorismate lyase: BN1208_0047.
Step 2: 4-Hydroxybenzoate + all-trans-Polyprenyl diphosphate => 4-Hydroxy-3-polyprenylbenzoate. all-trans-Polyprenyl diphosphate + 4-Hydroxybenzoate <=> 4-Hydroxy-3-polyprenylbenzoate + Diphosphate (R05000, EC 2.5.1.39). Catalysed by 4-hydroxybenzoate polyprenyltransferase: ubiA (BN1208_0052).
Step 3: 4-Hydroxy-3-polyprenylbenzoate => 2-Polyprenylphenol. Reaction R04985. No gene is listed for this step.
Step 4: 2-Polyprenylphenol => 2-Polyprenyl-6-hydroxyphenol. 2-Polyprenylphenol + NADPH + H+ + Oxygen <=> 2-Polyprenyl-6-hydroxyphenol + NADP+ + H2O (R08768, EC 1.14.13.240). Catalysed by 2-polyprenylphenol 6-hydroxylase: BN1208_0361.
Step 5: 2-Polyprenyl-6-hydroxyphenol => 2-Polyprenyl-6-methoxyphenol. 2-Polyprenyl-6-hydroxyphenol + S-Adenosyl-L-methionine <=> 2-Polyprenyl-6-methoxyphenol + S-Adenosyl-L-homocysteine (R08769, EC 2.1.1.222). Catalysed by 2-polyprenyl-6-hydroxyphenyl methylase / 3-demethylubiquinone-9 3-methyltransferase: ubiG (BN1208_0875).
Step 6: 2-Polyprenyl-6-methoxyphenol => 2-Methoxy-6-all-trans-polyprenyl-1,4-benzoquinol. 2-Polyprenyl-6-methoxyphenol + Oxygen <=> 2-Methoxy-6-all-trans-polyprenyl-1,4-benzoquinol + H2O (R12658, EC 1.14.13.-). Catalysed by 2-octaprenyl-6-methoxyphenol hydroxylase: ubiH (BN1208_0360).
Step 7: 2-Methoxy-6-all-trans-polyprenyl-1,4-benzoquinol => 5-Methoxy-2-methyl-3-(all-trans-polyprenyl)benzene-1,4-diol. S-Adenosyl-L-methionine + 2-Methoxy-6-all-trans-polyprenyl-1,4-benzoquinol <=> S-Adenosyl-L-homocysteine + 5-Methoxy-2-methyl-3-(all-trans-polyprenyl)benzene-1,4-diol (R09737, EC 2.1.1.201). Catalysed by demethylmenaquinone methyltransferase / 2-methoxy-6-polyprenyl-1,4-benzoquinol methylase: ubiE (BN1208_1067).
Step 8: 5-Methoxy-2-methyl-3-(all-trans-polyprenyl)benzene-1,4-diol => 3-Demethylubiquinol. 5-Methoxy-2-methyl-3-(all-trans-polyprenyl)benzene-1,4-diol + Reduced acceptor + Oxygen <=> 3-Demethylubiquinol + Acceptor + H2O (R12067, EC 1.14.99.60). Catalysed by 3-demethoxyubiquinol 3-hydroxylase: coq (BN1208_0271).
Step 9: 3-Demethylubiquinol => Ubiquinol. S-Adenosyl-L-methionine + 3-Demethylubiquinol <=> S-Adenosyl-L-homocysteine + Ubiquinol (R12657, EC 2.1.1.64). Catalysed by 2-polyprenyl-6-hydroxyphenyl methylase / 3-demethylubiquinone-9 3-methyltransferase: ubiG.

De novo pyrimidine biosynthesis, glutamine (+ PRPP) => UMP (module M00051, partly present)
Step 1: L-Glutamine => Carbamoyl phosphate. 2 ATP + L-Glutamine + HCO3- + H2O <=> 2 ADP + Orthophosphate + L-Glutamate + Carbamoyl phosphate (R00575, EC 6.3.5.5). Catalysed by carbamoyl-phosphate synthase large subunit: carB (BN1208_1036); carbamoyl-phosphate synthase small subunit: carA (BN1208_1037).
Step 2: Carbamoyl phosphate => N-Carbamoyl-L-aspartate. Carbamoyl phosphate + L-Aspartate <=> Orthophosphate + N-Carbamoyl-L-aspartate (R01397, EC 2.1.3.2). Catalysed by aspartate carbamoyltransferase catalytic subunit: BN1208_0389.
Step 3: N-Carbamoyl-L-aspartate => (S)-Dihydroorotate. (S)-Dihydroorotate + H2O <=> N-Carbamoyl-L-aspartate (R01993, EC 3.5.2.3). Catalysed by dihydroorotase: BN1208_0386, pyrC (BN1208_1183).
Step 4: (S)-Dihydroorotate => Orotate. (S)-Dihydroorotate + Quinone <=> Orotate + Hydroquinone (R01868, EC 1.3.5.2). Catalysed by dihydroorotate dehydrogenase: pyrD (BN1208_1137).
Step 5: Orotate + 5-Phospho-alpha-D-ribose 1-diphosphate => Orotidine 5'-phosphate. Orotidine 5'-phosphate + Diphosphate <=> Orotate + 5-Phospho-alpha-D-ribose 1-diphosphate (R01870, EC 2.4.2.10). Catalysed by orotate phosphoribosyltransferase: pyrE (BN1208_1305).
Step 6: Orotidine 5'-phosphate => UMP. Orotidine 5'-phosphate <=> UMP + CO2 (R00965, EC 4.1.1.23). Catalysed by orotidine-5'-phosphate decarboxylase: pyrF (BN1208_0654).

Thiamine biosynthesis, prokaryotes, AIR (+ DXP/glycine) => TMP/TPP (module M00895, partly present)
Step 1: Sulfur-carrier protein => Adenylyl-[sulfur-carrier protein]. Reaction R07459. No gene is listed for this step.
Step 2: Adenylyl-[sulfur-carrier protein] => Thiocarboxy-[sulfur-carrier protein]. Reaction R07461. No gene is listed for this step.
Step 3: New starting compound: Glycine => Iminoglycine. Glycine + Oxygen <=> Iminoglycine + Hydrogen peroxide (R07463, EC 1.4.3.19). Catalysed by glycine oxidase: BN1208_0134.
Step 4: 1-Deoxy-D-xylulose 5-phosphate + Iminoglycine + Thiocarboxy-[sulfur-carrier protein] => 2-[(2R,5Z)-2-Carboxy-4-methylthiazol-5(2H)-ylidene]ethyl phosphate. 1-Deoxy-D-xylulose 5-phosphate + Iminoglycine + Thiocarboxy-[sulfur-carrier protein] <=> 2-[(2R,5Z)-2-Carboxy-4-methylthiazol-5(2H)-ylidene]ethyl phosphate + Sulfur-carrier protein + 2 H2O (R10247, EC 2.8.1.10). Catalysed by thiazole synthase: thiG (BN1208_1341).
Step 5: 2-[(2R,5Z)-2-Carboxy-4-methylthiazol-5(2H)-ylidene]ethyl phosphate => 2-(2-Carboxy-4-methylthiazol-5-yl)ethyl phosphate. Reaction R09977. No gene is listed for this step.
Step 6: New starting compound: Aminoimidazole ribotide => 4-Amino-2-methyl-5-(phosphooxymethyl)pyrimidine. Aminoimidazole ribotide + S-Adenosyl-L-methionine <=> 4-Amino-2-methyl-5-(phosphooxymethyl)pyrimidine + 5'-Deoxyadenosine + L-Methionine + Formate + CO (R03472, EC 4.1.99.17). Catalysed by phosphomethylpyrimidine synthase: thiC (BN1208_1353).
Step 7: 4-Amino-2-methyl-5-(phosphooxymethyl)pyrimidine => 4-Amino-5-hydroxymethyl-2-methylpyrimidine diphosphate. ATP + 4-Amino-2-methyl-5-(phosphooxymethyl)pyrimidine <=> ADP + 4-Amino-5-hydroxymethyl-2-methylpyrimidine diphosphate (R04509, EC 2.7.4.7). Catalysed by hydroxymethylpyrimidine/phosphomethylpyrimidine kinase: BN1208_1375.
Step 8: 4-Amino-5-hydroxymethyl-2-methylpyrimidine diphosphate + 2-(2-Carboxy-4-methylthiazol-5-yl)ethyl phosphate => Thiamin monophosphate. 4-Amino-5-hydroxymethyl-2-methylpyrimidine diphosphate + 2-(2-Carboxy-4-methylthiazol-5-yl)ethyl phosphate <=> Thiamin monophosphate + Diphosphate + CO2 (R10712, EC 2.5.1.3). Catalysed by thiamine-phosphate pyrophosphorylase: thiE (BN1208_1374).
Step 9: Thiamin monophosphate => Thiamin diphosphate. ATP + Thiamin monophosphate <=> ADP + Thiamin diphosphate (R00617, EC 2.7.4.16). Catalysed by thiamine-monophosphate kinase: thiL (BN1208_1117).

Pyridoxal phosphate biosynthesis, erythrose-4P => pyridoxal-P (module M00124, partly present)
Step 1: D-Erythrose 4-phosphate <=> 4-Phospho-D-erythronate. Reaction R01825. No gene is listed for this step.
Step 2: 4-Phospho-D-erythronate <=> 2-Oxo-3-hydroxy-4-phosphobutanoate. Reaction R04210. No gene is listed for this step.
Step 3: 2-Oxo-3-hydroxy-4-phosphobutanoate <=> O-Phospho-4-hydroxy-L-threonine. O-Phospho-4-hydroxy-L-threonine + 2-Oxoglutarate <=> 2-Oxo-3-hydroxy-4-phosphobutanoate + L-Glutamate (R05085, EC 2.6.1.52). Catalysed by phosphoserine aminotransferase: serC (BN1208_0716).
Step 4: O-Phospho-4-hydroxy-L-threonine => 2-Amino-3-oxo-4-phosphonooxybutyrate. O-Phospho-4-hydroxy-L-threonine + NAD+ <=> 2-Amino-3-oxo-4-phosphonooxybutyrate + NADH + H+ (R05681, EC 1.1.1.262). Catalysed by 4-hydroxythreonine-4-phosphate dehydrogenase: pdxA (BN1208_0354).
Step 5: 2-Amino-3-oxo-4-phosphonooxybutyrate => 3-Amino-2-oxopropyl phosphate. 2-Amino-3-oxo-4-phosphonooxybutyrate <=> 3-Amino-2-oxopropyl phosphate + CO2 (R07406, EC 1.1.1.262). Catalysed by 4-hydroxythreonine-4-phosphate dehydrogenase: pdxA.
Step 6: 3-Amino-2-oxopropyl phosphate => Pyridoxine phosphate. 3-Amino-2-oxopropyl phosphate + 1-Deoxy-D-xylulose 5-phosphate <=> Pyridoxine phosphate + Orthophosphate + 2 H2O (R05838, EC 2.6.99.2). Catalysed by pyridoxine 5-phosphate synthase: pdxJ (BN1208_0986).
Step 7: Pyridoxine phosphate => Pyridoxal phosphate. Pyridoxine phosphate + Oxygen <=> Hydrogen peroxide + Pyridoxal phosphate (R00278, EC 1.4.3.5). Catalysed by pyridoxamine 5'-phosphate oxidase: BN1208_0560.

Pantothenate biosynthesis, valine/L-aspartate => pantothenate (module M00119, partly present)
Step 1: L-Valine <=> 3-Methyl-2-oxobutanoic acid. L-Valine + 2-Oxoglutarate <=> 3-Methyl-2-oxobutanoic acid + L-Glutamate (R01214, EC 2.6.1.42). Catalysed by branched-chain amino acid aminotransferase: ilvE (BN1208_1100).
Step 2: 3-Methyl-2-oxobutanoic acid => 2-Dehydropantoate. 5,10-Methylenetetrahydrofolate + 3-Methyl-2-oxobutanoic acid + H2O <=> Tetrahydrofolate + 2-Dehydropantoate (R01226, EC 2.1.2.11). Catalysed by 3-methyl-2-oxobutanoate hydroxymethyltransferase: panB (BN1208_0089), panB (BN1208_1106).
Step 3: 2-Dehydropantoate => (R)-Pantoate. Reaction R02472. No gene is listed for this step.
Step 4: New starting compound: L-Aspartate => beta-Alanine. L-Aspartate <=> beta-Alanine + CO2 (R00489, EC 4.1.1.11). Catalysed by aspartate 1-decarboxylase: panD (BN1208_1108).
Step 5: (R)-Pantoate + beta-Alanine => Pantothenate. ATP + (R)-Pantoate + beta-Alanine <=> AMP + Diphosphate + Pantothenate (R02473, EC 6.3.2.1). Catalysed by pantoate--beta-alanine ligase: panC (BN1208_1107).

Further reactions
  Demethylmenaquinol => Menaquinol. Demethylmenaquinol + S-Adenosyl-L-methionine <=> Menaquinol + S-Adenosyl-L-homocysteine (R09736, EC 2.1.1.163). Catalysed by demethylmenaquinone methyltransferase / 2-methoxy-6-polyprenyl-1,4-benzoquinol methylase: ubiE.
  Cob(II)yrinate a,c diamide => Adenosyl cobyrinate a,c diamide. 2 ATP + 2 Cob(II)yrinate a,c diamide + [Reduced NADPH---hemoprotein reductase] <=> 2 Triphosphate + 2 Adenosyl cobyrinate a,c diamide + [Oxidized NADPH---hemoprotein reductase] (R12184, EC 2.5.1.17). Catalysed by cob(I)alamin adenosyltransferase: yvqK (BN1208_1102).
  Coproporphyrin III => Fe-coproporphyrin III. Fe-coproporphyrin III + 2 H+ <=> Coproporphyrin III + Fe2+ (R11329, EC 4.99.1.9). Catalysed by protoporphyrin/coproporphyrin ferrochelatase: hemH.
  GDP-mannose <=> GDP-L-galactose (R00889, EC 5.1.3.18). Catalysed by GDP-D-mannose 3', 5'-epimerase: BN1208_0912.
  D-Glucose 1-phosphate => UDP-glucose. UTP + D-Glucose 1-phosphate <=> Diphosphate + UDP-glucose (R00289, EC 2.7.7.9). Catalysed by UTP--glucose-1-phosphate uridylyltransferase: gtaB (BN1208_0738).
  UDP-glucose => UDP-glucuronate. UDP-glucose + H2O + 2 NAD+ <=> UDP-glucuronate + 2 NADH + 2 H+ (R00286, EC 1.1.1.22). Catalysed by UDPglucose 6-dehydrogenase: udg (BN1208_1386).
  L-Gulonate => L-Gulono-1,4-lactone. L-Gulono-1,4-lactone + H2O <=> L-Gulonate (R02933, EC 3.1.1.17). Catalysed by gluconolactonase: BN1208_0411.
  8-Amino-7-(carboxyamino)nonanoate => Dethiobiotin. 8-Amino-7-(carboxyamino)nonanoate + ATP <=> Dethiobiotin + ADP + Orthophosphate (R12934, EC 6.3.3.3). Catalysed by dethiobiotin synthetase: bioD.
  Chorismate => 4-Amino-4-deoxychorismate. Chorismate + L-Glutamine <=> 4-Amino-4-deoxychorismate + L-Glutamate (R01716, EC 2.6.1.85). Catalysed by para-aminobenzoate synthetase component I: pabB (BN1208_0843).
  4-Amino-4-deoxychorismate => 4-Aminobenzoate. 4-Amino-4-deoxychorismate <=> 4-Aminobenzoate + Pyruvate (R05553, EC 4.1.3.38). Catalysed by 4-amino-4-deoxychorismate lyase: BN1208_0790.
  Phylloquinone => Phylloquinol. Phylloquinone + NADH + H+ <=> Phylloquinol + NAD+ (R03816, EC 1.6.5.2). Catalysed by NAD(P)H dehydrogenase (quinone): BN1208_0448.
  Heme => Heme O. Heme + H2O + trans,trans-Farnesyl diphosphate <=> Heme O + Diphosphate (R07411, EC 2.5.1.141). Catalysed by heme o synthase: ctaB (BN1208_0294).
  Heme O => Heme A. Heme O + H2O + 2 Acceptor <=> Heme A + 2 Reduced acceptor (R07412, EC 1.17.99.9). Catalysed by heme a synthase: BN1208_0293.
  GTP => 7,8-Dihydroneopterin 3'-triphosphate. GTP + H2O <=> 7,8-Dihydroneopterin 3'-triphosphate + Formate (R00424, EC 3.5.4.16). Catalysed by GTP cyclohydrolase IB: folE.
  7,8-Dihydroneopterin 3'-triphosphate => 6-Pyruvoyltetrahydropterin. 7,8-Dihydroneopterin 3'-triphosphate <=> 6-Pyruvoyltetrahydropterin + Triphosphate (R04286, EC 4.2.3.12). Catalysed by 6-pyruvoyltetrahydropterin/6-carboxytetrahydropterin synthase: BN1208_0825.
  4-Methyl-5-(2-phosphooxyethyl)thiazole + 4-Amino-5-hydroxymethyl-2-methylpyrimidine diphosphate => Thiamin monophosphate. 4-Amino-5-hydroxymethyl-2-methylpyrimidine diphosphate + 4-Methyl-5-(2-phosphooxyethyl)thiazole <=> Diphosphate + Thiamin monophosphate (R03223, EC 2.5.1.3). Catalysed by thiamine-phosphate pyrophosphorylase: thiE.
  Menaquinone => Menaquinol. Menaquinone + H+ + NADH <=> Menaquinol + NAD+ (R02964, EC 1.6.5.2). Catalysed by NAD(P)H dehydrogenase (quinone): BN1208_0448.
  NAD+ => NADP+. ATP + NAD+ <=> ADP + NADP+ (R00104, EC 2.7.1.23). Catalysed by NAD+ kinase: ppnK (BN1208_1042).
  Dihydrofolate <=> Folate. Dihydrofolate + NAD+ <=> Folate + NADH + H+ (R02235, EC 1.5.1.3). Catalysed by dihydrofolate reductase: dfrA.
  Folate => Tetrahydrofolate. Tetrahydrofolate + 2 NAD+ <=> Folate + 2 NADH + 2 H+ (R00937, EC 1.5.1.3). Catalysed by dihydrofolate reductase: dfrA.
  Tetrahydrofolate <=> THF-L-glutamate. ATP + Tetrahydrofolate + L-Glutamate <=> ADP + Orthophosphate + THF-L-glutamate (R00942, EC 6.3.2.17). Catalysed by dihydrofolate synthase / folylpolyglutamate synthase: folC.
  Folate => Tetrahydrofolate. Tetrahydrofolate + 2 NADP+ <=> Folate + 2 NADPH + 2 H+ (R00940, EC 1.5.1.3). Catalysed by dihydrofolate reductase: dfrA.
  Dihydrofolate <=> Folate. Dihydrofolate + NADP+ <=> Folate + NADPH + H+ (R02236, EC 1.5.1.3). Catalysed by dihydrofolate reductase: dfrA.
  UDP-glucuronate <=> UDP-D-galacturonate (R01385, EC 5.1.3.6). Catalysed by UDP-glucuronate 4-epimerase: capI (BN1208_1387).
  4-Amino-5-hydroxymethyl-2-methylpyrimidine => 4-Amino-2-methyl-5-(phosphooxymethyl)pyrimidine. ATP + 4-Amino-5-hydroxymethyl-2-methylpyrimidine <=> ADP + 4-Amino-2-methyl-5-(phosphooxymethyl)pyrimidine (R03471, EC 2.7.1.49). Catalysed by hydroxymethylpyrimidine/phosphomethylpyrimidine kinase: BN1208_1375.
  Enzyme N6-(dihydrolipoyl)lysine <=> Enzyme N6-(lipoyl)lysine. Enzyme N6-(dihydrolipoyl)lysine + NAD+ <=> Enzyme N6-(lipoyl)lysine + NADH + H+ (R07618, EC 1.8.1.4). Catalysed by dihydrolipoyl dehydrogenase: BN1208_0977.
  L-Methionine => S-Adenosyl-L-methionine. Orthophosphate + Diphosphate + S-Adenosyl-L-methionine <=> ATP + L-Methionine + H2O (R00177, EC 2.5.1.6). Catalysed by S-adenosylmethionine synthetase: metK (BN1208_0109).
  Cob(I)alamin => Cobamide coenzyme. ATP + Cob(I)alamin <=> Triphosphate + Cobamide coenzyme (R01492, EC 2.5.1.17). Catalysed by cob(I)alamin adenosyltransferase: yvqK.
  Biopterin => Tetrahydrobiopterin. Tetrahydrobiopterin + 2 NADP+ <=> Biopterin + 2 NADPH + 2 H+ (R01812, EC 1.5.1.33). Catalysed by pteridine reductase: BN1208_0162.
  L-Cysteine => [Enzyme]-S-sulfanylcysteine. [Enzyme]-cysteine + L-Cysteine <=> [Enzyme]-S-sulfanylcysteine + L-Alanine (R07460, EC 2.8.1.7). Catalysed by cysteine desulfurase: BN1208_1003, iscS (BN1208_1004).
  Biopterin => 7,8-Dihydrobiopterin. 7,8-Dihydrobiopterin + NADP+ <=> Biopterin + NADPH + H+ (R12644, EC 1.5.1.33). Catalysed by pteridine reductase: BN1208_0162.
  7,8-Dihydrobiopterin => Tetrahydrobiopterin. Tetrahydrobiopterin + NADP+ <=> 7,8-Dihydrobiopterin + NADPH + H+ (R11765, EC 1.5.1.3, 1.5.1.33). Catalysed by dihydrofolate reductase: dfrA; pteridine reductase: BN1208_0162.
  THF-polyglutamate <=> THF-polyglutamate. ATP + THF-polyglutamate(n) + L-Glutamate <=> ADP + Orthophosphate + THF-polyglutamate(n+1) (R04241, EC 6.3.2.17). Catalysed by dihydrofolate synthase / folylpolyglutamate synthase: folC.

Modules complete in this genome
  Tetrahydrofolate biosynthesis, GTP => THF (M00126)
  Adenine ribonucleotide biosynthesis, IMP => ADP,ATP (M00049)
  Pyrimidine ribonucleotide biosynthesis, UMP => UDP/UTP,CDP/CTP (M00052)
  C1-unit interconversion, prokaryotes (M00140)
  NAD biosynthesis, aspartate => quinolinate => NAD (M00115)
  Glutathione biosynthesis, glutamate => glutathione (M00118)
  Coenzyme A biosynthesis, pantothenate => CoA (M00120)
  Heme biosynthesis, plants and bacteria, glutamate => heme (M00121)
  Biotin biosynthesis, pimeloyl-ACP/CoA => biotin (M00123)
  Pimeloyl-ACP biosynthesis, BioC-BioH pathway, malonyl-ACP => pimeloyl-ACP (M00572)
  Siroheme biosynthesis, glutamyl-tRNA => siroheme (M00846)
  Lipoic acid biosynthesis, plants and bacteria, octanoyl-ACP => dihydrolipoyl-E2/H (M00881)
  Molybdenum cofactor biosynthesis, GTP => molybdenum cofactor (M00880)
